One subsystem of Path2Models BMID000000142217, a genome-scale metabolic model of Bifidobacterium animalis subsp. animalis (strain ATCC 25527 / DSM 20104 / JCM 1190 / R101-8): 6 reactions and 5 genes.
The model assigns no subsystems; reactions are grouped by the KEGG pathway of their KEGG reaction, so a group may be only a fragment of its pathway. Arrows are two-way because the pipeline did not curate directions.

1. 6-phospho-D-gluconate:NADP+ 2-oxidoreductase (decarboxylating), EC 1.1.1.-, 1.1.1.44
   CO(2) + D-ribulose 5-phosphate(2-) + NADPH ⇌ 6-phosphonatooxy-D-gluconate + NADP(+)  (intracellular)
   Genes: BANAN_05125

2. D-glucose-6-phosphate:NADP+ 1-oxidoreductase, EC 1.1.1.49
   H(+) + 6-O-phosphono-D-glucono-1,5-lactone + NADPH ⇌ NADP(+) + beta-D-glucose 6-phosphate(2-)  (intracellular)
   Genes: BANAN_05110

3. Isocitrate:NADP+ oxidoreductase (decarboxylating), EC 1.1.1.42
   CO(2) + 2-oxoglutarate + NADPH ⇌ NADP(+) + isocitrate(3-)  (intracellular)
   Genes: BANAN_03785

4. R04951, EC 3.4.11.1, 3.4.11.2, 3.4.11.23, 3.4.13.-
   H2O + R-S-Cysteinylglycine ⇌ S-alkyl-L-cysteine + glycine  (intracellular)
   Genes: BANAN_06470

5. L-cysteinylglycine dipeptidase, EC 3.4.11.1, 3.4.11.2, 3.4.11.23, 3.4.13.-, 3.4.13.18, 3.4.13.3
   H2O + L-cysteinylglycine ⇌ glycine + L-cysteine zwitterion  (intracellular)
   Genes: BANAN_06470

6. L-glutamate:L-cysteine gamma-ligase (ADP-forming), EC 6.3.2.2
   H(+) + L-gamma-glutamyl-L-cysteinate(1-) + ADP + phosphate ⇌ ATP + L-cysteine zwitterion + L-glutamate  (intracellular)
   Genes: BANAN_06390

Genes: BANAN_05125, BANAN_05110, BANAN_06470, BANAN_03785, BANAN_06390

Subsystem: Glutathione metabolism